cholinebiosynthesisI in an organism or community that the file does not name
Subsystem of PlantCoreMetabolism v1.3.0 (Toepfer-Lab/Anatomical_Constraints_C4), a genome-scale metabolic model of an organism or community that the file does not name. It holds 4 reactions.

reaction | equation | compartment | EC | gene rule | PMID
RXN_5642_c: RXN-5642:NIL | S-ADENOSYLMETHIONINE + 0.12 CPD-406 + 0.88 CPD-406 -> 0.88 CPD-5441 + ADENOSYL-HOMO-CYS + 0.12 CPD-5441 | cytoplasm | 2.1.1.103 | - | -
RXN_5643_c: RXN-5643:NIL | 0.88 CPD-5441 + S-ADENOSYLMETHIONINE + 0.12 CPD-5441 -> 0.06 PHOSPHORYL-CHOLINE + 0.06 H+ + 0.94 PHOSPHORYL-CHOLINE + ADENOSYL-HOMO-CYS | cytoplasm | 2.1.1.103 | - | -
RXN_5641_c: RXN-5641:NIL | L-Serine + H+ -> CARBON-DIOXIDE + ETHANOL-AMINE | cytoplasm | 4.1.1.- | - | -
ETHANOLAMINE_KINASE_RXN_c: ETHANOLAMINE-KINASE-RXN:Ethanolamine kinase | 0.65 ATP + ETHANOL-AMINE + 0.35 aATP -> 0.72 H+ + 0.13 PHOSPHORYL-ETHANOLAMINE + 0.87 PHOSPHORYL-ETHANOLAMINE + 0.5 ADP + 0.5 aADP | cytoplasm | 2.7.1.82 | - | -